Path2Models BMID000000140353: Novobiocin biosynthesis
Organism: Lactobacillus casei (strain BL23)
1 reaction and 2 genes.
The model assigns no subsystems; reactions are grouped by the KEGG pathway of their KEGG reaction, so a group may be only a fragment of its pathway. Arrows are two-way because the pipeline did not curate directions.

1. L-tyrosine:2-oxoglutarate aminotransferase (MNXR32524_i), EC 2.6.1.1, 2.6.1.5, 2.6.1.57, 2.6.1.9
   2-oxoglutarate + L-tyrosine zwitterion <-> 3-(4-hydroxyphenyl)pyruvate + L-glutamate  (intracellular)
   Genes: LCABL_16480 or LCABL_16580
   KEGG R00734

Genes: LCABL_16480, LCABL_16580